One subsystem of 28052.0 (lanl/friendlyNets), a genome-scale metabolic model of Lachnospira pectinoschiza: 7 reactions and 3 genes.
The model file names no subsystems; reactions are grouped by the subsystem or pathway that their identifiers have in BiGG, VMH, KEGG or MetaCyc, so a group may be only a fragment of its pathway.

1. GTP 8,9-hydrolase, EC 3.5.4.16
   H2O + GTP -> Formamidopyrimidine nucleoside triphosphate  (cytosol)
   Genes: WP_242858603.1

2. formamidopyrimidine nucleoside triphosphate amidohydrolase, EC 3.5.4.16
   Formamidopyrimidine nucleoside triphosphate + H2O <-> 2,5-Diaminopyrimidine nucleoside triphosphate + Formate + H+  (cytosol)
   Genes: WP_242858603.1

3. 2,5-Diaminopyrimidine nucleoside triphosphate mutase, EC 3.5.4.16
   2,5-Diaminopyrimidine nucleoside triphosphate <-> 2,5-Diamino-6-(5'-triphosphoryl-3',4'-trihydroxy-2'-oxopentyl)- amino-4-oxopyrimidine  (cytosol)
   Genes: WP_242858603.1

4. 2-Amino-4-hydroxy-6-(erythro-1,2,3-trihydroxypropyl) dihydropteridine triphosphate hydrolase, EC 3.5.4.16
   2,5-Diamino-6-(5'-triphosphoryl-3',4'-trihydroxy-2'-oxopentyl)- amino-4-oxopyrimidine -> 7,8-Dihydroneopterin 3'-triphosphate + H2O  (cytosol)
   Genes: WP_242858603.1

5. 7,8-dihydropteroate:L-glutamate ligase (ADP-forming), EC 6.3.2.12, 6.3.2.17
   Dihydropteroate + ATP + L-Glutamate -> ADP + Phosphate + H+ + Dihydrofolate  (cytosol)
   Genes: WP_055306204.1 and WP_055306204.1

6. Tetrahydrofolate:L-glutamate gamma-ligase (ADP-forming), EC 6.3.2.17
   ATP + L-Glutamate + Tetrahydrofolate -> THF-L-glutamate + ADP + Phosphate + H+  (cytosol)
   Genes: WP_055306204.1

7. 7-aminomethyl-7-carbaguanine:NADP+ oxidoreductase, EC 1.7.1.13
   Base Q + 2 NADP <-> 7-Cyano-7-deazaguanine + 2 NADPH + 3 H+  (cytosol)
   Genes: WP_022502884.1

Subsystem: Folate biosynthesis